# Fluorobenzoate degradation - Escherichia coli O104:H4 2009EL-2050 (EAEC)
KEGG pathway esm00364
Organism: Escherichia coli O104:H4 2009EL-2050 (EAEC) (Prokaryotes > Bacteria > Enterobacteria > Escherichia)
Genes are placed on KEGG's reference pathway by orthology. The organism may not use every step.
Class: Metabolism > Xenobiotics biodegradation and metabolism

Reactions:
- 5-Fluoromuconolactone => 2-Maleylacetate. 5-Fluoromuconolactone + H2O <=> 2-Maleylacetate + Hydrofluoric acid (R08120, EC 3.1.1.45). Catalysed by carboxymethylenebutenolidase: O3M_24625.
- 4-Fluoromuconolactone => 2-Maleylacetate. 4-Fluoromuconolactone + H2O <=> 2-Maleylacetate + Hydrofluoric acid (R08121, EC 3.1.1.45). Catalysed by carboxymethylenebutenolidase: O3M_24625.
